A KEGG organism pathway
Organism: Mycobacteroides abscessus ATCC 19977 (Prokaryotes > Bacteria > Actinomycetota > Mycobacteroides)
Derived from the reference map by orthology, which does not show that the pathway is active here.

Reactions
UDP-N-acetyl-alpha-D-glucosamine => UDP-N-acetyl-3-(1-carboxyvinyl)-D-glucosamine. Phosphoenolpyruvate + UDP-N-acetyl-alpha-D-glucosamine <=> UDP-N-acetyl-3-(1-carboxyvinyl)-D-glucosamine + Orthophosphate (R00660, EC 2.5.1.7). Catalysed by UDP-N-acetylglucosamine 1-carboxyvinyltransferase: MAB_1457.
UDP-N-acetyl-3-(1-carboxyvinyl)-D-glucosamine => UDP-N-acetylmuramate. UDP-N-acetylmuramate + NAD+ <=> UDP-N-acetyl-3-(1-carboxyvinyl)-D-glucosamine + NADH + H+ (R03191, EC 1.3.1.98). Catalysed by UDP-N-acetylmuramate dehydrogenase: MAB_4066c.
UDP-N-acetylmuramate => UDP-N-acetylmuramoyl-L-alanine. ATP + UDP-N-acetylmuramate + L-Alanine <=> ADP + Orthophosphate + UDP-N-acetylmuramoyl-L-alanine (R03193, EC 6.3.2.8). Catalysed by UDP-N-acetylmuramate--alanine ligase: MAB_2007.
UDP-N-acetylmuramoyl-L-alanine => UDP-N-acetylmuramoyl-L-alanyl-D-glutamate. ATP + UDP-N-acetylmuramoyl-L-alanine + D-Glutamate <=> ADP + Orthophosphate + UDP-N-acetylmuramoyl-L-alanyl-D-glutamate (R02783, EC 6.3.2.9). Catalysed by UDP-N-acetylmuramoylalanine--D-glutamate ligase: MAB_2004.
UDP-N-acetylmuramoyl-L-alanyl-gamma-D-glutamyl-L-lysine + D-Alanyl-D-alanine => UDPMurNAc(oyl-L-Ala-D-gamma-Glu-L-Lys-D-Ala-D-Ala). ATP + UDP-N-acetylmuramoyl-L-alanyl-gamma-D-glutamyl-L-lysine + D-Alanyl-D-alanine <=> ADP + Orthophosphate + UDPMurNAc(oyl-L-Ala-D-gamma-Glu-L-Lys-D-Ala-D-Ala) (R04573, EC 6.3.2.10). Catalysed by UDP-N-acetylmuramoyl-tripeptide--D-alanyl-D-alanine ligase: MAB_2002.
UDPMurNAc(oyl-L-Ala-D-gamma-Glu-L-Lys-D-Ala-D-Ala) + di-trans,poly-cis-Undecaprenyl phosphate => MurAc(oyl-L-Ala-D-gamma-Glu-L-Lys-D-Ala-D-Ala)-diphospho-undecaprenol. UDPMurNAc(oyl-L-Ala-D-gamma-Glu-L-Lys-D-Ala-D-Ala) + di-trans,poly-cis-Undecaprenyl phosphate <=> UMP + MurAc(oyl-L-Ala-D-gamma-Glu-L-Lys-D-Ala-D-Ala)-diphospho-undecaprenol (R05629, EC 2.7.8.13). Catalysed by phospho-N-acetylmuramoyl-pentapeptide-transferase: MAB_2003.
MurAc(oyl-L-Ala-D-gamma-Glu-L-Lys-D-Ala-D-Ala)-diphospho-undecaprenol => Undecaprenyl-diphospho-N-acetylmuramoyl-(N-acetylglucosamine)-L-alanyl-gamma-D-glutamyl-L-lysyl-D-alanyl-D-alanine. MurAc(oyl-L-Ala-D-gamma-Glu-L-Lys-D-Ala-D-Ala)-diphospho-undecaprenol + UDP-N-acetyl-alpha-D-glucosamine <=> Undecaprenyl-diphospho-N-acetylmuramoyl-(N-acetylglucosamine)-L-alanyl-gamma-D-glutamyl-L-lysyl-D-alanyl-D-alanine + UDP (R05662, EC 2.4.1.227). Catalysed by UDP-N-acetylglucosamine--N-acetylmuramyl-(pentapeptide) pyrophosphoryl-undecaprenol N-acetylglucosamine transferase: MAB_2006.
Undecaprenyl-diphospho-N-acetylmuramoyl-(N-acetylglucosamine)-L-alanyl-gamma-D-glutamyl-L-lysyl-D-alanyl-D-alanine => Undecaprenyl-diphospho-N-acetylmuramoyl-(N-acetylglucosamine)-L-alanyl-D-isoglutaminyl-L-lysyl-D-alanyl-D-alanine. ATP + Undecaprenyl-diphospho-N-acetylmuramoyl-(N-acetylglucosamine)-L-alanyl-gamma-D-glutamyl-L-lysyl-D-alanyl-D-alanine + Ammonia <=> ADP + Orthophosphate + Undecaprenyl-diphospho-N-acetylmuramoyl-(N-acetylglucosamine)-L-alanyl-D-isoglutaminyl-L-lysyl-D-alanyl-D-alanine (R05030, EC 6.3.5.13). Catalysed by lipid II isoglutaminyl synthase (glutamine-hydrolysing): MAB_0323c; lipid II isoglutaminyl synthase (glutamine-hydrolysing): MAB_0324c.
UDP-N-acetylmuramoyl-L-alanyl-D-glutamate => UDP-N-acetylmuramoyl-L-alanyl-gamma-D-glutamyl-meso-2,6-diaminopimelate. ATP + UDP-N-acetylmuramoyl-L-alanyl-D-glutamate + meso-2,6-Diaminoheptanedioate <=> ADP + Orthophosphate + UDP-N-acetylmuramoyl-L-alanyl-gamma-D-glutamyl-meso-2,6-diaminopimelate (R02788, EC 6.3.2.13). Catalysed by UDP-N-acetylmuramoyl-L-alanyl-D-glutamate--2,6-diaminopimelate ligase: MAB_2001.
UDP-N-acetylmuramoyl-L-alanyl-gamma-D-glutamyl-meso-2,6-diaminopimelate + D-Alanyl-D-alanine => UDP-N-acetylmuramoyl-L-alanyl-D-glutamyl-6-carboxy-L-lysyl-D-alanyl-D-alanine. ATP + UDP-N-acetylmuramoyl-L-alanyl-gamma-D-glutamyl-meso-2,6-diaminopimelate + D-Alanyl-D-alanine <=> ADP + Orthophosphate + UDP-N-acetylmuramoyl-L-alanyl-D-glutamyl-6-carboxy-L-lysyl-D-alanyl-D-alanine (R04617, EC 6.3.2.10). Catalysed by UDP-N-acetylmuramoyl-tripeptide--D-alanyl-D-alanine ligase: MAB_2002.
UDP-N-acetylmuramoyl-L-alanyl-D-glutamyl-6-carboxy-L-lysyl-D-alanyl-D-alanine + di-trans,poly-cis-Undecaprenyl phosphate => Undecaprenyl-diphospho-N-acetylmuramoyl-L-alanyl-D-glutamyl-meso-2,6-diaminopimeloyl-D-alanyl-D-alanine. UDP-N-acetylmuramoyl-L-alanyl-D-glutamyl-6-carboxy-L-lysyl-D-alanyl-D-alanine + di-trans,poly-cis-Undecaprenyl phosphate <=> UMP + Undecaprenyl-diphospho-N-acetylmuramoyl-L-alanyl-D-glutamyl-meso-2,6-diaminopimeloyl-D-alanyl-D-alanine (R05630, EC 2.7.8.13). Catalysed by phospho-N-acetylmuramoyl-pentapeptide-transferase: MAB_2003.
Undecaprenyl-diphospho-N-acetylmuramoyl-L-alanyl-D-glutamyl-meso-2,6-diaminopimeloyl-D-alanyl-D-alanine => Undecaprenyl-diphospho-N-acetylmuramoyl-(N-acetylglucosamine)-L-alanyl-D-glutamyl-meso-2,6-diaminopimeloyl-D-alanyl-D-alanine. Undecaprenyl-diphospho-N-acetylmuramoyl-L-alanyl-D-glutamyl-meso-2,6-diaminopimeloyl-D-alanyl-D-alanine + UDP-N-acetyl-alpha-D-glucosamine <=> Undecaprenyl-diphospho-N-acetylmuramoyl-(N-acetylglucosamine)-L-alanyl-D-glutamyl-meso-2,6-diaminopimeloyl-D-alanyl-D-alanine + UDP (R05032, EC 2.4.1.227). Catalysed by UDP-N-acetylglucosamine--N-acetylmuramyl-(pentapeptide) pyrophosphoryl-undecaprenol N-acetylglucosamine transferase: MAB_2006.
UDP-N-acetyl-3-(1-carboxyvinyl)-D-glucosamine => UDP-N-acetylmuramate. UDP-N-acetylmuramate + NADP+ <=> UDP-N-acetyl-3-(1-carboxyvinyl)-D-glucosamine + NADPH + H+ (R03192, EC 1.3.1.98). Catalysed by UDP-N-acetylmuramate dehydrogenase: MAB_4066c.
D-Alanine <=> D-Alanyl-D-alanine. ATP + 2 D-Alanine <=> ADP + Orthophosphate + D-Alanyl-D-alanine (R01150, EC 6.3.2.4). Catalysed by D-alanine-D-alanine ligase: MAB_3286c.
di-trans,poly-cis-Undecaprenyl diphosphate => di-trans,poly-cis-Undecaprenyl phosphate. di-trans,poly-cis-Undecaprenyl diphosphate + H2O <=> di-trans,poly-cis-Undecaprenyl phosphate + Orthophosphate (R05627, EC 3.6.1.27). Catalysed by undecaprenyl-diphosphatase: MAB_2108, MAB_2450.

Other genes on the map
MAB_2000: Probable penicillin-binding membrane protein PbpB [K03587; EC 3.4.16.4]
MAB_0035c: Probable penicillin-binding protein PbpA [K05364]
MAB_3234: Probable D-alanyl-D-alanine carboxypeptidase DacB [K07258; EC 3.4.16.4]
MAB_3681: Probable penicillin-binding protein DacB1 [K07258; EC 3.4.16.4]
MAB_0519: Peptidase S13 (D-alanyl-D-alanine carboxypeptidase [K07259; EC 3.4.16.4, 3.4.21.-]
MAB_2019: Putative VanY-type carboxypeptidase [K07260; EC 3.4.17.14]

The pathway described above: Peptidoglycan biosynthesis - Mycobacteroides abscessus ATCC 19977
KEGG pathway mab00550
Class: Metabolism > Glycan biosynthesis and metabolism
